Valine, leucine and isoleucine degradation in an organism or community that the file does not name
Subsystem of Bacteroides_12 (cgj-tang/MAMBO_MCMC_run), a genome-scale metabolic model of an organism or community that the file does not name. It holds 5 reactions and 4 genes.
The model file names no subsystems; reactions are grouped by the subsystem or pathway that their identifiers have in BiGG, VMH, KEGG or MetaCyc, so a group may be only a fragment of its pathway.

1. L-Leucine:2-oxoglutarate aminotransferase, EC 2.6.1.42, 2.6.1.6, 2.6.1.67
   2-Oxoglutarate + L-Leucine <=> L-Glutamate + 4MOP  (cytosol_0)
   Genes: kb|g.244851.CDS.311

2. L-Isoleucine:2-oxoglutarate aminotransferase, EC 2.6.1.42
   2-Oxoglutarate + L-Isoleucine <=> L-Glutamate + 3MOP  (cytosol_0)
   Genes: kb|g.244851.CDS.311

3. L-Valine:2-oxoglutarate aminotransferase, EC 2.6.1.42, 2.6.1.6
   2-Oxoglutarate + L-Valine <=> L-Glutamate + 3-Methyl-2-oxobutanoate  (cytosol_0)
   Genes: kb|g.244851.CDS.311

4. 2 Methyl 3 oxopropanoyl CoA CoA carbonylmutase, EC 5.4.99.2
   L-methylmalonyl-CoA <=> Succinyl-CoA  (cytosol_0)
   Genes: (kb|g.244851.CDS.3) or (kb|g.244851.CDS.140)

5. 2 Methyl 3 oxopropanoyl CoA 2 epimerase, EC 5.1.99.1
   L-methylmalonyl-CoA <=> D-methylmalonyl-CoA  (cytosol_0)
   Genes: kb|g.244851.CDS.2629